371601.0 (lanl/friendlyNets): superpathway of chorismate metabolism
Organism: Bacteroides xylanisolvens
4 reactions and 3 genes.
The model file names no subsystems; reactions are grouped by the subsystem or pathway that their identifiers have in BiGG, VMH, KEGG or MetaCyc, so a group may be only a fragment of its pathway.

reaction | equation | compartment | EC | gene rule | PMID
rxn08333_c0: 1,4-dihydroxy-2-naphthoate octaprenyltransferase | 1-4-Dihydroxy-2-naphthoate + Farnesylfarnesylgeraniol => 2-Demethylmenaquinol 8 + CO2 + PPi | cytosol | 2.5.1.74 | UYI76045.1 | -
rxn08130_c0: S-adenosylmethione:2-demthylmenaquinole methyltransferase (menaquinone 8) | S-Adenosyl-L-methionine + 2-Demethylmenaquinol 8 <=> S-Adenosyl-homocysteine + H+ + Menaquinol 8 | cytosol | 2.1.1.163 | UYI73675.1 | -
rxn00299_c0: GTP 7,8-8,9-dihydrolase | H2O + GTP => Formate + H+ + 7,8-Dihydroneopterin 3'-triphosphate | cytosol | 3.5.4.16 | UYI73961.1 | -
rxn40674_c0: 5-demethylubiquinone-8 methyltransferase | S-Adenosyl-L-methionine + 2-Octaprenyl-3-methyl-5-hydroxy-6-methoxy-1,4-benzoquinone => S-Adenosyl-homocysteine + H+ + Ubiquinol-8 | cytosol | 2.1.1.64 | - | -

Genes: UYI76045.1, UYI73961.1, UYI73675.1